A KEGG organism pathway
Organism: Daktulosphaira vitifoliae (grape phylloxera) (Eukaryotes > Animals > Insects > other Insecta) (part 8 of 9)
Genes are placed on KEGG's reference pathway by orthology. The organism may not use every step.

Further reactions
Putrescine <=> N-Acetylputrescine. Acetyl-CoA + Putrescine <=> CoA + N-Acetylputrescine (R01154, EC 2.3.1.57). Catalysed by diamine N-acetyltransferase: 126904207, 126905450.
5-Hydroxy-N-formylkynurenine <=> 5-Hydroxykynurenine. 5-Hydroxy-N-formylkynurenine + H2O <=> 5-Hydroxykynurenine + Formate (R04911, EC 3.5.1.9). Catalysed by arylformamidase: 126901140.
3-Methoxy-4-hydroxyphenylglycolaldehyde <=> 3-Methoxy-4-hydroxymandelate. 3-Methoxy-4-hydroxyphenylglycolaldehyde + NAD+ + H2O <=> 3-Methoxy-4-hydroxymandelate + NADH + H+ (R04891, EC 1.2.1.5). Catalysed by aldehyde dehydrogenase (NAD(P)+): Aldh-III.
3-Methoxy-4-hydroxyphenylglycolaldehyde <=> 3-Methoxy-4-hydroxymandelate. 3-Methoxy-4-hydroxyphenylglycolaldehyde + NADP+ + H2O <=> 3-Methoxy-4-hydroxymandelate + NADPH + H+ (R04892, EC 1.2.1.5). Catalysed by aldehyde dehydrogenase (NAD(P)+): Aldh-III.
3,4-Dihydroxymandelaldehyde <=> 3,4-Dihydroxyphenylethyleneglycol. 3,4-Dihydroxyphenylethyleneglycol + NAD+ <=> 3,4-Dihydroxymandelaldehyde + NADH + H+ (R04880, EC 1.1.1.1). Catalysed by S-(hydroxymethyl)glutathione dehydrogenase / alcohol dehydrogenase: Fdh.
3,4-Dihydroxymandelaldehyde <=> 3,4-Dihydroxymandelate. 3,4-Dihydroxymandelaldehyde + NAD+ + H2O <=> 3,4-Dihydroxymandelate + NADH + H+ (R04882, EC 1.2.1.5). Catalysed by aldehyde dehydrogenase (NAD(P)+): Aldh-III.
3,4-Dihydroxymandelaldehyde <=> 3,4-Dihydroxymandelate. 3,4-Dihydroxymandelaldehyde + NADP+ + H2O <=> 3,4-Dihydroxymandelate + NADPH + H+ (R04883, EC 1.2.1.5). Catalysed by aldehyde dehydrogenase (NAD(P)+): Aldh-III.
L-Glutamate 5-semialdehyde <=> L-Glutamate. L-Glutamate 5-semialdehyde + NAD+ + H2O <=> L-Glutamate + NADH + H+ (R00245, EC 1.2.1.88). Catalysed by 1-pyrroline-5-carboxylate dehydrogenase: P5CDh1.
3'-Phosphoadenylyl sulfate <=> Adenylyl sulfate. 3'-Phosphoadenylyl sulfate + H2O <=> Adenylyl sulfate + Orthophosphate (R00508, EC 3.1.3.7). Catalysed by 3'(2'), 5'-bisphosphate nucleotidase: 126899421; Golgi-resident PAP phosphatase: 126899576.
D-Galactose <=> Galactitol. D-Galactose + NADH + H+ <=> Galactitol + NAD+ (R01093, EC 1.1.1.21). Catalysed by aldehyde reductase: 126908141, 126908187, 126909421, 126910182.
D-Galactose <=> Galactitol. D-Galactose + NADPH + H+ <=> Galactitol + NADP+ (R01095, EC 1.1.1.21). Catalysed by aldehyde reductase: 126908141, 126908187, 126909421, 126910182.
Lactose <=> alpha-D-Glucose + D-Galactose. Lactose + H2O <=> alpha-D-Glucose + D-Galactose (R01678, EC 3.2.1.23). Catalysed by beta-galactosidase: 126895768, 126900271, 126901143.
Raffinose <=> Melibiose. Raffinose + H2O <=> Melibiose + D-Fructose (R02410, EC 3.2.1.26). Catalysed by beta-fructofuranosidase: 126905288.
Stachyose <=> D-Gal alpha 1->6D-Gal alpha 1->6D-Glucose. Stachyose + H2O <=> D-Gal alpha 1->6D-Gal alpha 1->6D-Glucose + D-Fructose (R03635, EC 3.2.1.26). Catalysed by beta-fructofuranosidase: 126905288.
1-Alkyl-2-acylglycerol <=> 1-Alkyl-2-acylglycerophosphoethanolamine. CDP-ethanolamine + 1-Alkyl-2-acylglycerol <=> CMP + 1-Alkyl-2-acylglycerophosphoethanolamine (R06364, EC 2.7.8.1). Catalysed by ethanolaminephosphotransferase: 126905533; choline/ethanolamine phosphotransferase: bbc.
sn-Glycerol 3-phosphate <=> Glycerone phosphate. sn-Glycerol 3-phosphate + NAD+ <=> Glycerone phosphate + NADH + H+ (R00842, EC 1.1.1.8). Catalysed by glycerol-3-phosphate dehydrogenase (NAD+): Gpdh1 (126894134).
sn-Glycerol 3-phosphate <=> Glycerol. ATP + Glycerol <=> ADP + sn-Glycerol 3-phosphate (R00847, EC 2.7.1.30). Catalysed by glycerol kinase: Gk1 (126899031), 126900117, 126904504, mri (126907184), 126908573.
sn-Glycerol 3-phosphate <=> Glycerone phosphate. sn-Glycerol 3-phosphate + FAD <=> Glycerone phosphate + FADH2 (R00848, EC 1.1.5.3). Catalysed by glycerol-3-phosphate dehydrogenase: Gpo1 (126899656).
Acylglycerone phosphate <=> O-Alkylglycerone phosphate. Acylglycerone phosphate + Long-chain alcohol <=> O-Alkylglycerone phosphate + Long-chain acid anion (R04311, EC 2.5.1.26). Catalysed by alkyldihydroxyacetonephosphate synthase: Agps (126905678).
1-Alkyl-2-acetyl-sn-glycerol <=> 2-Acetyl-1-alkyl-sn-glycero-3-phosphocholine. CDP-choline + 1-Alkyl-2-acetyl-sn-glycerol <=> CMP + 2-Acetyl-1-alkyl-sn-glycero-3-phosphocholine (R04321, EC 2.7.8.2). Catalysed by choline/ethanolamine phosphotransferase: bbc.
2-Acetyl-1-alkyl-sn-glycero-3-phosphocholine <=> 1-Organyl-2-lyso-sn-glycero-3-phosphocholine. Acetyl-CoA + 1-Organyl-2-lyso-sn-glycero-3-phosphocholine <=> CoA + 2-Acetyl-1-alkyl-sn-glycero-3-phosphocholine (R03437, EC 2.3.1.67). Catalysed by lysophosphatidylcholine acyltransferase / lyso-PAF acetyltransferase: LPCAT (126905856).
1-Organyl-2-lyso-sn-glycero-3-phosphocholine <=> 1-Radyl-2-acyl-sn-glycero-3-phosphocholine. Acyl-CoA + 1-Organyl-2-lyso-sn-glycero-3-phosphocholine <=> CoA + 1-Radyl-2-acyl-sn-glycero-3-phosphocholine (R03438, EC 2.3.1.23). Catalysed by lysophosphatidylcholine acyltransferase / lyso-PAF acetyltransferase: LPCAT.
1-Organyl-2-lyso-sn-glycero-3-phosphocholine <=> 1-Radyl-2-acyl-sn-glycero-3-phosphocholine. 1-Radyl-2-acyl-sn-glycero-3-phosphocholine + H2O <=> 1-Organyl-2-lyso-sn-glycero-3-phosphocholine + Carboxylate (R07387, EC 3.1.1.4). Catalysed by secretory phospholipase A2: 126896629, 126904555, 126904808; calcium-independent phospholipase A2: iPLA2-VIA.
2-Acetyl-1-alkyl-sn-glycero-3-phosphocholine <=> 1-Organyl-2-lyso-sn-glycero-3-phosphocholine. 2-Acetyl-1-alkyl-sn-glycero-3-phosphocholine + H2O <=> 1-Organyl-2-lyso-sn-glycero-3-phosphocholine + Acetate (R04452, EC 3.1.1.47). Catalysed by platelet-activating factor acetylhydrolase: 126903004, 126903007; platelet-activating factor acetylhydrolase IB subunit alpha: Lis-1 (126900987); platelet-activating factor acetylhydrolase IB subunit beta/gamma: 126895697, 126906285.
1,2-Diacyl-sn-glycerol <=> Phosphatidate. ATP + 1,2-Diacyl-sn-glycerol <=> ADP + Phosphatidate (R02240, EC 2.7.1.107). Catalysed by diacylglycerol kinase (ATP): rdgA (126896224), 126896305, 126902275, 126905684.
N-Acetyl-D-glucosamine 6-phosphate <=> D-Glucosamine 6-phosphate. N-Acetyl-D-glucosamine 6-phosphate + H2O <=> D-Glucosamine 6-phosphate + Acetate (R02059, EC 3.5.1.25). Catalysed by N-acetylglucosamine-6-phosphate deacetylase: 126908345.
3-(Methylthio)propanoate <=> 1,2-Dihydroxy-5-(methylthio)pent-1-en-3-one. 1,2-Dihydroxy-5-(methylthio)pent-1-en-3-one + Oxygen <=> 3-(Methylthio)propanoate + Formate + CO (R07363, EC 1.13.11.53). Catalysed by 1,2-dihydroxy-3-keto-5-methylthiopentene dioxygenase: Adi1.
Phytic acid <=> 1-Diphosinositol pentakisphosphate. ATP + Phytic acid <=> ADP + 1-Diphosinositol pentakisphosphate (R05799, EC 2.7.4.24). Catalysed by inositol-hexakisphosphate/diphosphoinositol-pentakisphosphate 1-kinase: 126901824.
5-PP-InsP5 <=> 1D-myo-Inositol 1,5-bis(diphosphate) 2,3,4,6-tetrakisphosphate. ATP + 5-PP-InsP5 <=> ADP + 1D-myo-Inositol 1,5-bis(diphosphate) 2,3,4,6-tetrakisphosphate (R08964, EC 2.7.4.24). Catalysed by inositol-hexakisphosphate/diphosphoinositol-pentakisphosphate 1-kinase: 126901824.
Calcidiol <=> Secalciferol. Calcidiol + 2 Reduced adrenal ferredoxin + 2 H+ + Oxygen <=> Secalciferol + 2 Oxidized adrenal ferredoxin + H2O (R09516, EC 1.14.15.16). Catalysed by vitamin D3 24-hydroxylase: 126895652.
Calcitriol <=> Calcitetrol. Calcitriol + 2 Reduced adrenal ferredoxin + 2 H+ + Oxygen <=> Calcitetrol + 2 Oxidized adrenal ferredoxin + H2O (R09515, EC 1.14.15.16). Catalysed by vitamin D3 24-hydroxylase: 126895652.
1-Acylglycerol <=> 1-Acyl-sn-glycerol 3-phosphate. ATP + 1-Acylglycerol <=> ADP + 1-Acyl-sn-glycerol 3-phosphate (R02757, EC 2.7.1.94). Catalysed by acylglycerol kinase: Mulk (126906675).
1-Acylglycerol <=> 1,2-Diacyl-sn-glycerol. Acyl-CoA + 1-Acylglycerol <=> CoA + 1,2-Diacyl-sn-glycerol (R03755, EC 2.3.1.22). Catalysed by 2-acylglycerol O-acyltransferase 2: 126894110, 126895785, 126895788, 126895790, 126895791, 126895792.
1-Acylglycerol <=> 1,2-Diacyl-sn-glycerol. 2,3-Dehydroacyl-CoA + 1-Acylglycerol <=> CoA + 1,2-Diacyl-sn-glycerol (R03756, EC 2.3.1.22). Catalysed by 2-acylglycerol O-acyltransferase 2: 126894110, 126895785, 126895788, 126895790, 126895791, 126895792.
Globotriaosylceramide <=> Globoside. H2O + Globoside <=> N-Acetyl-D-galactosamine + Globotriaosylceramide (R05963, EC 3.2.1.52). Catalysed by hexosaminidase: 126904104, 126907005, 126908713.
Globoside <=> IV4-alpha-Gal-Gb4Cer. UDP-D-galactose + Globoside <=> UDP + IV4-alpha-Gal-Gb4Cer (R11376, EC 2.4.1.228). Catalysed by lactosylceramide 4-alpha-galactosyltransferase: 126895964, 126898689, 126909971.
NORint <=> NOR2 antigen. UDP-D-galactose + NORint <=> UDP + NOR2 antigen (R11377, EC 2.4.1.228). Catalysed by lactosylceramide 4-alpha-galactosyltransferase: 126895964, 126898689, 126909971.
GM2 <=> GM1. GM1 + H2O <=> GM2 + D-Galactose (R06010, EC 3.2.1.23). Catalysed by beta-galactosidase: 126895768, 126900271, 126901143.
GM3 <=> GM2. GM2 + H2O <=> GM3 + N-Acetyl-D-galactosamine (R06004, EC 3.2.1.52). Catalysed by hexosaminidase: 126904104, 126907005, 126908713.
Choline phosphate <=> Choline. Choline phosphate + H2O <=> Choline + Orthophosphate (R06871, EC 3.1.3.75). Catalysed by phosphoethanolamine/phosphocholine phosphatase: 126901479.
CDP-diacylglycerol <=> Phosphatidylglycerophosphate. CDP-diacylglycerol + sn-Glycerol 3-phosphate <=> CMP + Phosphatidylglycerophosphate (R01801, EC 2.7.8.5). Catalysed by CDP-diacylglycerol---glycerol-3-phosphate 3-phosphatidyltransferase: PGS1 (126902615).
CDP-diacylglycerol + Phosphatidylglycerol <=> Cardiolipin. Phosphatidylglycerol + CDP-diacylglycerol <=> Cardiolipin + CMP (R02030, EC 2.7.8.41). Catalysed by cardiolipin synthase (CMP-forming): CLS (126896231).
D-Glucose 6-phosphate <=> D-Glucose. ATP + D-Glucose <=> ADP + D-Glucose 6-phosphate (R00299, EC 2.7.1.1). Catalysed by hexokinase: 126898305, Hex-A.
D-Glucose 6-phosphate <=> D-Fructose 6-phosphate (R00771, EC 5.3.1.9). Catalysed by glucose-6-phosphate isomerase: Pgi.
D-Glucose 6-phosphate <=> 1D-myo-Inositol 3-phosphate (R07324, EC 5.5.1.4). Catalysed by myo-inositol-1-phosphate synthase: Inos (126902476).
Lactosylceramide <=> Glucosylceramide. Lactosylceramide + H2O <=> Glucosylceramide + D-Galactose (R03355, EC 3.2.1.23). Catalysed by beta-galactosidase: 126895768, 126900271, 126901143.
Lactosylceramide sulfate <=> Gangliotriaosylceramide-II3 sulfate. Gangliotriaosylceramide-II3 sulfate + H2O <=> Lactosylceramide sulfate + N-Acetyl-D-galactosamine (R12963, EC 3.2.1.52). Catalysed by hexosaminidase: 126904104, 126907005, 126908713.
Glutathione <=> Cys-Gly. Glutathione + H2O <=> Cys-Gly + L-Glutamate (R00494, EC 3.4.19.13). Catalysed by gamma-glutamyltranspeptidase / glutathione hydrolase: 126907836; gamma-glutamyltranspeptidase / glutathione hydrolase / leukotriene-C4 hydrolase: 126899102, 126906946.
Cys-Gly <=> Glycine + L-Cysteine. Cys-Gly + H2O <=> L-Cysteine + Glycine (R00899, EC 3.4.11.1, 3.4.11.2). Catalysed by leucyl aminopeptidase: 126897634, 126897828, 126899662; aminopeptidase N: 126905121, 126906263, 126907871, 126908410; cytosol aminopeptidase: 126897562, 126898090, 126898234, 126898304, 126898560, 126899496.
Glutathione <=> (5-L-Glutamyl)-L-amino acid. Glutathione + L-Amino acid <=> Cys-Gly + (5-L-Glutamyl)-L-amino acid (R01262, EC 2.3.2.2). Catalysed by gamma-glutamyltranspeptidase / glutathione hydrolase: 126907836; gamma-glutamyltranspeptidase / glutathione hydrolase / leukotriene-C4 hydrolase: 126899102, 126906946.
(5-L-Glutamyl)-L-amino acid <=> 5-Oxoproline. (5-L-Glutamyl)-L-amino acid <=> 5-Oxoproline + L-Amino acid (R03749, EC 4.3.2.9). Catalysed by gamma-glutamylcyclotransferase: 126902746.
Glutathione <=> R-S-Glutathione. RX + Glutathione <=> Halide + R-S-Glutathione (R03522, EC 2.5.1.18). Catalysed by glutathione S-transferase: 126895674, 126901662, 126903323, 126907700; prostaglandin-H2 D-isomerase / glutathione transferase: 126905220, 126905221, 126910556.
R-S-Glutathione <=> R-S-Cysteinylglycine. R-S-Glutathione + H2O <=> R-S-Cysteinylglycine + L-Glutamate (R03916, EC 2.3.2.2). Catalysed by gamma-glutamyltranspeptidase / glutathione hydrolase: 126907836; gamma-glutamyltranspeptidase / glutathione hydrolase / leukotriene-C4 hydrolase: 126899102, 126906946.
R-S-Cysteinylglycine <=> S-Substituted L-cysteine. R-S-Cysteinylglycine + H2O <=> S-Substituted L-cysteine + Glycine (R04951, EC 3.4.11.1, 3.4.11.2). Catalysed by leucyl aminopeptidase: 126897634, 126897828, 126899662; aminopeptidase N: 126905121, 126906263, 126907871, 126908410; cytosol aminopeptidase: 126897562, 126898090, 126898234, 126898304, 126898560, 126899496.
Glutathione <=> 5-Oxoproline + Cys-Gly. Glutathione <=> Cys-Gly + 5-Oxoproline (R11861, EC 4.3.2.7). Catalysed by glutathione-specific gamma-glutamylcyclotransferase: 126894868, 126900379.
Glutathione disulfide <=> Glutathione. Lipid hydroperoxide + 2 Glutathione <=> Lipid + Glutathione disulfide + 2 H2O (R03167, EC 1.11.1.12). Catalysed by phospholipid-hydroperoxide glutathione peroxidase: 126896888.
Glutathione disulfide <=> Glutathione. 2 Glutathione + ROOH <=> Glutathione disulfide + H2O + ROH (R12578, EC 1.11.1.27). Catalysed by peroxiredoxin 6: 126897940.
nLc5Cer <=> nLc6Cer. UDP-D-galactose + nLc5Cer <=> UDP + nLc6Cer (R06033, EC 2.4.1.-). Catalysed by beta-1,4-galactosyltransferase 3: 126908312.
Paragloboside <=> IV4Gala-nLc4-Cer. UDP-D-galactose + Paragloboside <=> UDP + IV4Gala-nLc4-Cer (R11375, EC 2.4.1.228). Catalysed by lactosylceramide 4-alpha-galactosyltransferase: 126895964, 126898689, 126909971.
Dolichyl diphosphate <=> Dolichyl phosphate. Dolichyl diphosphate + H2O <=> Dolichyl phosphate + Orthophosphate (R01004, EC 3.6.1.43). Catalysed by dolichyldiphosphatase: 126898836.
Peptide <=> L-Proline. Peptide + H2O <=> L-Proline + Peptide (R00135, EC 3.4.11.5). Catalysed by cytosol aminopeptidase: 126897562, 126898090, 126898234, 126898304, 126898560, 126899496.
4-Hydroxy-2-oxoglutarate <=> Glyoxylate. 4-Hydroxy-2-oxoglutarate <=> Pyruvate + Glyoxylate (R00470, EC 4.1.3.16). Catalysed by 4-hydroxy-2-oxoglutarate aldolase: 126905103.
L-Asparagine <=> L-Aspartate. L-Asparagine + H2O <=> L-Aspartate + Ammonia (R00485, EC 3.5.1.1). Catalysed by L-asparaginase / beta-aspartyl-peptidase: 126901268.
L-Asparagine <=> L-Aspartate. ATP + L-Aspartate + L-Glutamine + H2O <=> AMP + Diphosphate + L-Asparagine + L-Glutamate (R00578, EC 6.3.5.4). Catalysed by asparagine synthase (glutamine-hydrolysing): AsnS (126893760).
IDP <=> IMP. IDP + H2O <=> IMP + Orthophosphate (R00961, EC 3.6.1.6, 3.6.1.64). Catalysed by ectonucleoside triphosphate diphosphohydrolase 5/6: NTPase; soluble calcium-activated nucleotidase 1: 126894326, 126904088, 126904093, 126910485; U8 snoRNA-decapping enzyme: 126907752.
ITP <=> IMP. ITP + H2O <=> IMP + Diphosphate (R00720, EC 3.6.1.66). Catalysed by XTP/dITP diphosphohydrolase: 126898953.
ITP <=> IDP. ATP + IDP <=> ADP + ITP (R00722, EC 2.7.4.6). Catalysed by nucleoside-diphosphate kinase: 126894879, awd.
Ethanol <=> Acetaldehyde. Ethanol + NADP+ <=> Acetaldehyde + NADPH + H+ (R00746, EC 1.1.1.2). Catalysed by alcohol dehydrogenase (NADP+): 126908140, 126908142, 126908633.
Ethanol <=> Acetaldehyde. Ethanol + NAD+ <=> Acetaldehyde + NADH + H+ (R00754, EC 1.1.1.1). Catalysed by S-(hydroxymethyl)glutathione dehydrogenase / alcohol dehydrogenase: Fdh.
D-Sorbitol <=> D-Fructose. D-Sorbitol + NAD+ <=> D-Fructose + NADH + H+ (R00875, EC 1.1.1.14). Catalysed by L-iditol 2-dehydrogenase: 126896957.
P1,P4-Bis(5'-uridyl) tetraphosphate <=> UTP. P1,P4-Bis(5'-uridyl) tetraphosphate + H2O <=> UTP + UMP (R00969, EC 3.6.1.17). Catalysed by bis(5'-nucleosidyl)-tetraphosphatase: Apf.
Dolichyl phosphate D-mannose <=> GDP-mannose + Dolichyl phosphate. GDP-mannose + Dolichyl phosphate <=> GDP + Dolichyl phosphate D-mannose (R01009, EC 2.4.1.83). Catalysed by dolichol-phosphate mannosyltransferase: Dpm1 (126908595); dolichol-phosphate mannosyltransferase subunit 3: Dpm3 (126903085).
D-Ribose <=> D-Ribose 5-phosphate. ATP + D-Ribose <=> ADP + D-Ribose 5-phosphate (R01051, EC 2.7.1.15). Catalysed by ribokinase: 126905792.
Histamine <=> L-Histidine. L-Histidine <=> Histamine + CO2 (R01167, EC 4.1.1.22). Catalysed by histidine decarboxylase: Hdc (126899199).
P1,P4-Bis(5'-guanosyl) tetraphosphate <=> GTP. P1,P4-Bis(5'-guanosyl) tetraphosphate + H2O <=> GTP + GMP (R01232, EC 3.6.1.17). Catalysed by bis(5'-nucleosidyl)-tetraphosphatase: Apf.
2-Oxosuccinamate <=> Oxaloacetate. 2-Oxosuccinamate + H2O <=> Oxaloacetate + Ammonia (R00348, EC 3.5.1.3). Catalysed by omega-amidase: 126896773.
Acyl-[acyl-carrier protein] <=> trans-2,3-Dehydroacyl-[acyl-carrier protein]. Acyl-[acyl-carrier protein] + NADP+ <=> trans-2,3-Dehydroacyl-[acyl-carrier protein] + NADPH + H+ (R01404, EC 1.3.1.-). Catalysed by fatty acid synthase, animal type: FASN3, 126900026, 126905892, 126905920, 126905921, 126906167, 126906332, 126906422; mitochondrial enoyl-[acyl-carrier protein] reductase / trans-2-enoyl-CoA reductase: 126908564.
D-Xylose <=> D-Xylonolactone. D-Xylose + NADP+ <=> D-Xylonolactone + NADPH + H+ (R01430, EC 1.1.1.179). Catalysed by dihydrodiol dehydrogenase / D-xylose 1-dehydrogenase (NADP): 126893531.
D-Xylose <=> Xylitol. Xylitol + NADP+ <=> D-Xylose + NADPH + H+ (R01431, EC 1.1.1.21). Catalysed by aldehyde reductase: 126908141, 126908187, 126909421, 126910182.
Deoxycytidine <=> dCMP. dCMP + H2O <=> Deoxycytidine + Orthophosphate (R01664, EC 3.1.3.5). Catalysed by 5'-nucleotidase: 126895356, Nt5b; 5'-nucleotidase: 126899937, 126906082, 126907925.
Deoxycytidine <=> dCMP. ATP + Deoxycytidine <=> ADP + dCMP (R01666, EC 2.7.1.145). Catalysed by deoxynucleoside kinase: 126901113.
Pyridoxal <=> Pyridoxamine. Pyridoxamine + H2O + Oxygen <=> Pyridoxal + Ammonia + Hydrogen peroxide (R01710, EC 1.4.3.5). Catalysed by pyridoxamine 5'-phosphate oxidase: 126898950.
Pyridoxal <=> Pyridoxine. Pyridoxine + Oxygen <=> Pyridoxal + Hydrogen peroxide (R01711, EC 1.4.3.5). Catalysed by pyridoxamine 5'-phosphate oxidase: 126898950.
(R)-S-Lactoylglutathione <=> (R)-Lactate. (R)-S-Lactoylglutathione + H2O <=> Glutathione + (R)-Lactate (R01736, EC 3.1.2.6). Catalysed by hydroxyacylglutathione hydrolase: tzn (126910365).
D-Sorbitol <=> alpha-D-Glucose. D-Sorbitol + NADP+ <=> alpha-D-Glucose + NADPH + H+ (R01787, EC 1.1.1.21). Catalysed by aldehyde reductase: 126908141, 126908187, 126909421, 126910182.
Sedoheptulose <=> Sedoheptulose 7-phosphate. ATP + Sedoheptulose <=> ADP + Sedoheptulose 7-phosphate (R01844, EC 2.7.1.14). Catalysed by sedoheptulokinase: 126900363.
D-Glucosamine <=> D-Glucosamine 6-phosphate. ATP + D-Glucosamine <=> ADP + D-Glucosamine 6-phosphate (R01961, EC 2.7.1.1). Catalysed by hexokinase: 126898305, Hex-A.
Imidazole-4-acetaldehyde <=> Imidazole-4-acetate. Imidazole-4-acetaldehyde + NAD+ + H2O <=> Imidazole-4-acetate + NADH + H+ (R04065, EC 1.2.1.3). Catalysed by aldehyde dehydrogenase (NAD+): 126901475, 126901476, 126901478, Aldh; aldehyde dehydrogenase family 7 member A1: Aldh7A1.
Methylimidazole acetaldehyde <=> Methylimidazoleacetic acid. Methylimidazole acetaldehyde + NAD+ + H2O <=> Methylimidazoleacetic acid + NADH + H+ (R04996, EC 1.2.1.5). Catalysed by aldehyde dehydrogenase (NAD(P)+): Aldh-III.
5alpha-Pregnane-3,20-dione <=> Progesterone. 5alpha-Pregnane-3,20-dione + NADP+ <=> Progesterone + NADPH + H+ (R02208, EC 1.3.1.22). Catalysed by 3-oxo-5-alpha-steroid 4-dehydrogenase 3 / polyprenol reductase: 126907808.
Arachidonate <=> Phosphatidylcholine. Phosphatidylcholine + H2O <=> 1-Acyl-sn-glycero-3-phosphocholine + Arachidonate (R01317, EC 3.1.1.4). Catalysed by secretory phospholipase A2: 126896629, 126904555, 126904808; calcium-independent phospholipase A2: iPLA2-VIA.
Prostaglandin D2 <=> Prostaglandin H2. Prostaglandin H2 <=> Prostaglandin D2 (R02266, EC 5.3.99.2). Catalysed by prostaglandin-H2 D-isomerase / glutathione transferase: 126905220, 126905221, 126910556.
Nicotinamide-beta-riboside <=> Nicotinamide D-ribonucleotide. Nicotinamide D-ribonucleotide + H2O <=> Nicotinamide-beta-riboside + Orthophosphate (R02323, EC 3.1.3.5). Catalysed by 5'-nucleotidase: 126895356, Nt5b; 5'-nucleotidase: 126899937, 126906082, 126907925.
Nicotinamide D-ribonucleotide <=> NAD+. ATP + Nicotinamide D-ribonucleotide <=> Diphosphate + NAD+ (R00137, EC 2.7.7.1, 2.7.7.18). Catalysed by nicotinamide mononucleotide adenylyltransferase: Nmnat.
Nicotinamide-beta-riboside <=> Nicotinamide D-ribonucleotide. ATP + Nicotinamide-beta-riboside <=> ADP + Nicotinamide D-ribonucleotide (R02324, EC 2.7.1.22). Catalysed by nicotinamide/nicotinate riboside kinase: 126908050.
Bilirubin <=> Bilirubin beta-diglucuronide. 2 UDP-glucuronate + Bilirubin <=> 2 UDP + Bilirubin beta-diglucuronide (R02389, EC 2.4.1.17). Catalysed by glucuronosyltransferase: 126893524, 126894295, 126894296, 126894298, 126894887, 126895405, 126895443, 126895695, 126896103, 126896250, 126896251, 126897764, 126899278, 126901003, 126904009, 126904011, 126904126, 126904127, 126904593, 126905587, 126906205, 126907223, 126910142.
Bilirubin <=> Biliverdin. Bilirubin + NAD+ <=> Biliverdin + NADH + H+ (R02391, EC 1.3.1.24). Catalysed by biliverdin reductase / flavin reductase: 126906640.
Bilirubin <=> Biliverdin. Bilirubin + NADP+ <=> Biliverdin + NADPH + H+ (R02393, EC 1.3.1.24). Catalysed by biliverdin reductase / flavin reductase: 126906640.
Cysteamine <=> Hypotaurine. Cysteamine + Oxygen <=> Hypotaurine (R02467, EC 1.13.11.19). Catalysed by cysteamine dioxygenase: 126901425.
Deoxycytidine <=> Deoxyuridine. Deoxycytidine + H2O <=> Deoxyuridine + Ammonia (R02485, EC 3.5.4.5). Catalysed by cytidine deaminase: 126894198.
Deoxyuridine <=> dUMP. ATP + Deoxyuridine <=> ADP + dUMP (R02099, EC 2.7.1.145, 2.7.1.21). Catalysed by thymidine kinase: 126897220; deoxynucleoside kinase: 126901113.
Deoxyuridine <=> dUMP. dUMP + H2O <=> Deoxyuridine + Orthophosphate (R02102, EC 3.1.3.5). Catalysed by 5'-nucleotidase: 126895356, Nt5b; 5'-nucleotidase: 126899937, 126906082, 126907925.
Deoxyuridine <=> Uracil. Deoxyuridine + Orthophosphate <=> Uracil + 2-Deoxy-D-ribose 1-phosphate (R02484, EC 2.4.2.3, 2.4.2.4). Catalysed by uridine phosphorylase: 126903992; thymidine phosphorylase: 126907121.
Cinnamoyl-CoA <=> trans-Cinnamate. ATP + trans-Cinnamate + CoA <=> AMP + Diphosphate + Cinnamoyl-CoA (R02255, EC 6.2.1.12). Catalysed by 4-coumarate--CoA ligase: 126909526.
(R)-Lactaldehyde <=> Methylglyoxal. (R)-Lactaldehyde + NAD+ <=> Methylglyoxal + NADH + H+ (R02527, EC 1.1.1.79). Catalysed by glyoxylate/hydroxypyruvate reductase: 126899805, 126910490.
Prostaglandin E2 <=> Prostaglandin H2. Prostaglandin H2 <=> Prostaglandin E2 (R02265, EC 5.3.99.3). Catalysed by microsomal prostaglandin-E synthase 2: Su(P) (126903509).
N-Trimethyl-2-aminoethylphosphonate <=> CMP-N-trimethyl-2-aminoethylphosphonate. CTP + N-Trimethyl-2-aminoethylphosphonate <=> Diphosphate + CMP-N-trimethyl-2-aminoethylphosphonate (R02590, EC 2.7.7.15). Catalysed by choline-phosphate cytidylyltransferase: 126904050, 126904052.
CMP-N-trimethyl-2-aminoethylphosphonate <=> Diacylglyceryl-N-trimethyl-2-aminoethylphosphonate. CMP-N-trimethyl-2-aminoethylphosphonate + 1,2-Diacyl-sn-glycerol <=> CMP + Diacylglyceryl-N-trimethyl-2-aminoethylphosphonate (R04922, EC 2.7.8.2). Catalysed by choline/ethanolamine phosphotransferase: bbc.
beta-D-Fructose 6-phosphate <=> alpha-D-Glucose 6-phosphate. alpha-D-Glucose 6-phosphate <=> beta-D-Fructose 6-phosphate (R02740, EC 5.3.1.9). Catalysed by glucose-6-phosphate isomerase: Pgi.
2-Deoxy-D-ribose 1-phosphate <=> 2-Deoxy-D-ribose 5-phosphate (R02749, EC 5.4.2.7). Catalysed by phosphoglucomutase / phosphopentomutase: Pgm2a.
2-Deoxy-D-ribose 5-phosphate <=> D-Glyceraldehyde 3-phosphate. 2-Deoxy-D-ribose 5-phosphate <=> D-Glyceraldehyde 3-phosphate + Acetaldehyde (R01066, EC 4.1.2.4). Catalysed by deoxyribose-phosphate aldolase: Dera (126905831).
2-Deoxy-D-ribose 5-phosphate <=> Deoxyribose. 2-Deoxy-D-ribose 5-phosphate + ADP <=> Deoxyribose + ATP (R02750, EC 2.7.1.15). Catalysed by ribokinase: 126905792.
(3R)-3-Hydroxyacyl-[acyl-carrier protein] <=> trans-2,3-Dehydroacyl-[acyl-carrier protein]. (3R)-3-Hydroxyacyl-[acyl-carrier protein] <=> trans-2,3-Dehydroacyl-[acyl-carrier protein] + H2O (R10208, EC 4.2.1.-). Catalysed by 3-hydroxyacyl-thioester dehydratase, animal type: 126894591.
P1,P4-Bis(5'-xanthosyl) tetraphosphate <=> XTP. P1,P4-Bis(5'-xanthosyl) tetraphosphate + H2O <=> XTP + Xanthosine 5'-phosphate (R02805, EC 3.6.1.17). Catalysed by bis(5'-nucleosidyl)-tetraphosphatase: Apf.
XTP <=> Xanthosine 5'-phosphate. XTP + H2O <=> Xanthosine 5'-phosphate + Diphosphate (R02720, EC 3.6.1.66). Catalysed by XTP/dITP diphosphohydrolase: 126898953.
Pantetheine <=> Pantetheine 4'-phosphate. ATP + Pantetheine <=> ADP + Pantetheine 4'-phosphate (R02971, EC 2.7.1.33). Catalysed by type II pantothenate kinase: fbl.
Leukotriene B4 <=> Leukotriene A4. Leukotriene A4 + H2O <=> Leukotriene B4 (R03057, EC 3.3.2.6). Catalysed by leukotriene-A4 hydrolase: 126896285.
5(S)-HPETE <=> 5(S)-HETE. 2 Glutathione + 5(S)-HPETE <=> Glutathione disulfide + 5(S)-HETE + H2O (R07034, EC 1.11.1.12). Catalysed by phospholipid-hydroperoxide glutathione peroxidase: 126896888.
4-Trimethylammoniobutanal <=> 4-Trimethylammoniobutanoate. 4-Trimethylammoniobutanal + NAD+ + H2O <=> 4-Trimethylammoniobutanoate + NADH + H+ (R03283, EC 1.2.1.3). Catalysed by aldehyde dehydrogenase (NAD+): 126901475, 126901476, 126901478, Aldh; aldehyde dehydrogenase family 7 member A1: Aldh7A1.
4-Trimethylammoniobutanoate <=> Carnitine. 4-Trimethylammoniobutanoate + 2-Oxoglutarate + Oxygen <=> Carnitine + Succinate + CO2 (R02397, EC 1.14.11.1). Catalysed by gamma-butyrobetaine dioxygenase: 126899569, 126907448, 126907449.
Pseudouridine <=> Pseudouridine 5'-phosphate. ATP + Pseudouridine <=> ADP + Pseudouridine 5'-phosphate (R03315, EC 2.7.1.83). Catalysed by pseudouridylate synthase / pseudouridine kinase: 126896560.
Protein lysine <=> Procollagen 5-hydroxy-L-lysine. Protein lysine + 2-Oxoglutarate + Oxygen <=> Procollagen 5-hydroxy-L-lysine + Succinate + CO2 (R03376, EC 1.14.11.4). Catalysed by procollagen-lysine,2-oxoglutarate 5-dioxygenase, invertebrate: Plod (126896855).
Procollagen 5-hydroxy-L-lysine <=> 5-(D-Galactosyloxy)-L-lysine-procollagen. UDP-alpha-D-galactose + Procollagen 5-hydroxy-L-lysine <=> UDP + 5-(D-Galactosyloxy)-L-lysine-procollagen (R03380, EC 2.4.1.50). Catalysed by collagen beta-1,O-galactosyltransferase: 126906120.
1D-myo-Inositol 3,4,5,6-tetrakisphosphate <=> 1D-myo-Inositol 1,3,4,5,6-pentakisphosphate. ATP + 1D-myo-Inositol 3,4,5,6-tetrakisphosphate <=> ADP + 1D-myo-Inositol 1,3,4,5,6-pentakisphosphate (R03479, EC 2.7.1.134). Catalysed by inositol-1,3,4-trisphosphate 5/6-kinase / inositol-tetrakisphosphate 1-kinase: 126905520.
Phylloquinone <=> Vitamin K1 epoxide. Phylloquinone + Oxidized dithiothreitol + H2O <=> Vitamin K1 epoxide + Dithiothreitol (R03511, EC 1.17.4.4). Catalysed by vitamin-K-epoxide reductase (warfarin-sensitive): Vkor (126893585).
Vitamin K1 epoxide <=> Phylloquinol. Gla protein + Vitamin K1 epoxide + H2O <=> Gla protein precursor + Phylloquinol + CO2 + Oxygen (R05144, EC 4.1.1.90). Catalysed by vitamin K-dependent gamma-carboxylase: 126904144.
2-Hydroxyglutarate <=> 2-Oxoglutarate. 2-Hydroxyglutarate + FAD <=> 2-Oxoglutarate + FADH2 (R03534, EC 1.1.99.2). Catalysed by 2-hydroxyglutarate dehydrogenase: L2HGDH (126905795).
Carbamate <=> Carbamoyl phosphate. ATP + Carbamate <=> ADP + Carbamoyl phosphate (R01395, EC 6.3.5.5). Catalysed by carbamoyl-phosphate synthase / aspartate carbamoyltransferase / dihydroorotase: rudimentary.
Hydrogen selenide <=> Selenophosphoric acid. ATP + Hydrogen selenide + H2O <=> AMP + Selenophosphoric acid + Orthophosphate (R03595, EC 2.7.9.3). Catalysed by selenide, water dikinase: Sps1 (126903238).
Linoleate <=> Phosphatidylcholine. Phosphatidylcholine + H2O <=> 1-Acyl-sn-glycero-3-phosphocholine + Linoleate (R07064, EC 3.1.1.4). Catalysed by secretory phospholipase A2: 126896629, 126904555, 126904808; calcium-independent phospholipase A2: iPLA2-VIA.
Glutaminyl-tRNA <=> L-Glutamine. ATP + L-Glutamine + tRNA(Gln) <=> AMP + Diphosphate + Glutaminyl-tRNA (R03652, EC 6.1.1.18). Catalysed by glutaminyl-tRNA synthetase: GlnRS (126902045).
Tryparedoxin <=> Tryparedoxin disulfide. 2'-Deoxyribonucleoside diphosphate + Tryparedoxin disulfide + H2O <=> Ribonucleoside diphosphate + Tryparedoxin (R08363, EC 1.17.4.1). Catalysed by ribonucleoside-diphosphate reductase subunit M1: RnrL, 126906782; ribonucleoside-diphosphate reductase subunit M2: RnrS.

This pathway is Metabolic pathways - Daktulosphaira vitifoliae (grape phylloxera).
KEGG pathway dvt01100
